AC (cumbof/muODE): reductive TCA cycle II
Organism: an organism or community that the file does not name
13 reactions and 3 genes.

1. (S)-malate:NAD+ oxidoreductase, EC 1.1.1.37
   NAD + L-Malate <=> H+ + NADH + Oxaloacetate  (cytosol)

2. Succinate:CoA ligase (ADP-forming), EC 6.2.1.5
   ATP + CoA + Succinate <=> Phosphate + ADP + Succinyl-CoA  (cytosol)

3. citrate hydroxymutase, EC 4.2.1.3
   Citrate <=> Isocitrate  (cytosol)
   Genes: CP102254_1_2019

4. isocitrate hydro-lyase (cis-aconitate-forming), EC 4.2.1.3
   Isocitrate <=> H2O + cis-Aconitate  (cytosol)
   Genes: CP102254_1_2019

5. citrate hydro-lyase (cis-aconitate-forming), EC 4.2.1.3
   Citrate <=> H2O + cis-Aconitate  (cytosol)
   Genes: CP102254_1_2019

6. isocitrate hydro-lyase (cis-aconitate-forming), EC 4.2.1.3
   D-threo-Isocitric acid <=> H2O + cis-Aconitate  (cytosol)
   Genes: CP102254_1_2019

7. isocitrate hydro-lyase (cis-aconitate-forming), EC 4.2.1.3
   D-erythro-Isocitric acid <=> H2O + cis-Aconitate  (cytosol)
   Genes: CP102254_1_2019

8. Itaconate:CoA ligase (ADP-forming), EC 6.2.1.5
   H+ + ATP + CoA + Itaconate <=> Phosphate + ADP + Itaconyl-CoA  (cytosol)

9. 3-(3,5-Diiodo-4-hydroxyphenyl)lactate:NAD+ oxidoreductase, EC 1.1.1.37
   NAD + 3-(3,5-Diiodo-4-hydroxyphenyl)lactate <=> H+ + NADH + 3,5-Diiodo-4-hydroxyphenylpyruvate  (cytosol)

10. pyruvate ferredoxin oxidoreductase, EC 1.2.7.1
   H+ + CO2 + Acetyl-CoA + 2 Reducedferredoxin <=> Pyruvate + CoA + 2 Oxidizedferredoxin  (cytosol)

11. rxn11735, EC 6.4.1.7
   ATP + 2-Oxoglutarate + H2CO3 => Phosphate + H+ + ADP + Oxalosuccinate  (cytosol)
   Genes: CP102254_1_1283 or CP102254_1_3117

12. citrate hydroxymutase, EC 4.2.1.3
   Citrate <=> D-threo-Isocitric acid  (cytosol)
   Genes: CP102254_1_2019

13. citrate hydroxymutase, EC 4.2.1.3
   Citrate <=> D-erythro-Isocitric acid  (cytosol)
   Genes: CP102254_1_2019